One subsystem of AGORA2 Streptococcus mutans TCI 242, a genome-scale metabolic model of Streptococcus mutans TCI 242, version 2.01: 7 reactions and 8 genes.

reaction | equation | compartment | EC | gene rule | PMID
N-acetylglutamate synthase | Acetyl-CoA + L-glutamate => N-acetyl-L-glutamate(2-) + Coenzyme A + proton | cytosol | 2.3.1.1 | KAM_RS0102950 | -
N-acetyl-g-glutamyl-phosphate reductase | 2-acetamido-5-oxopentanoate + Nicotinamide adenine dinucleotide phosphate + hydrogenphosphate <=> N-acetyl-L-gamma-glutamyl phosphate(3-) + proton + Nicotinamide adenine dinucleotide phosphate - reduced | cytosol | 1.2.1.38 | argC or KAM_RS0102945 | -
L-Glutamate 5-Semialdehyde Dehydratase (Spontaneous) | L-Glutamate 5-semialdehyde => 1-Pyrroline-5-carboxylate + Water + proton | cytosol | - | - | -
Glycine Amidinotransferase, Cytosolic | L-arginine + Glycine <=> guanidinoacetic acid + Ornithine | cytosol | 2.1.4.1 | KAM_RS0102170 | -
ornithine carbamoyltransferase | Carbamoyl phosphate + Ornithine <=> L-citrulline + proton + hydrogenphosphate | cytosol | 2.1.3.3 | WP_002279798.1 or KAM_RS0102505 | -
Ornithine Decarboxylase | proton + Ornithine => Carbon dioxide + Putrescine | cytosol | 4.1.1.17 | WP_019319434.1 or KAM_RS0107765 | -
Spermidine Synthase | S-Adenosylmethioninamine + Putrescine => 5-Methylthioadenosine + proton + Spermidine | cytosol | 2.5.1.16 | - | -

Subsystem: Urea cycle